One subsystem of Nostoc-punctiforme (paromita98/RECONSTRUCTION-OF-GENOME-SCALE-METABOLIC-MODEL), a genome-scale metabolic model of Nostoc punctiforme: 43 reactions and 15 genes.

reaction | equation | compartment | EC | gene rule | PMID
2-phospho-D-glycerate hydro-lyase (phosphoenolpyruvate-forming) | 2-Phospho-D-glycerate <=> H2O + Phosphoenolpyruvate | cytosol | 4.2.1.11 | NC_010628_1_4408911_4407643 | -
ATP:pyruvate 2-O-phosphotransferase | H+ + ADP + Phosphoenolpyruvate => Pyruvate + ATP | cytosol | 2.7.1.40 | NC_010628_1_48087_46675 or NC_010628_1_5362188_5363921 | -
ATP:pyruvate,water phosphotransferase | H2O + Pyruvate + ATP => Phosphate + 3 H+ + AMP + Phosphoenolpyruvate | cytosol | 2.7.9.2 | NC_010628_1_27727_30138 or NC_010628_1_7632871_7630586 | -
GTP:pyruvate 2-O-phosphotransferase | H+ + Phosphoenolpyruvate + GDP => Pyruvate + GTP | cytosol | 2.7.1.40 | NC_010628_1_48087_46675 or NC_010628_1_5362188_5363921 | -
CTP:pyruvate 2-O-phosphotransferase | H+ + Phosphoenolpyruvate + CDP => Pyruvate + CTP | cytosol | 2.7.1.40 | NC_010628_1_48087_46675 or NC_010628_1_5362188_5363921 | -
CTP:D-fructose-6-phosphate 1-phosphotransferase | CTP + D-fructose-6-phosphate => H+ + CDP + D-fructose-1,6-bisphosphate | cytosol | 2.7.1.11 | NC_010628_1_584305_583232 | -
D-Fructose-1,6-bisphosphate 1-phosphohydrolase | H2O + D-fructose-1,6-bisphosphate => Phosphate + D-fructose-6-phosphate | cytosol | 3.1.3.11 | NC_010628_1_4932940_4933974 or NC_010628_1_5055566_5056576 | -
ATP:D-fructose-6-phosphate 1-phosphotransferase | ATP + D-fructose-6-phosphate => H+ + ADP + D-fructose-1,6-bisphosphate | cytosol | 2.7.1.11 | NC_010628_1_584305_583232 | -
D-fructose-1,6-bisphosphate D-glyceraldehyde-3-phosphate-lyase (glycerone-phosphate-forming) | D-fructose-1,6-bisphosphate <=> Glycerone-phosphate + Glyceraldehyde3-phosphate | cytosol | 4.1.2.13, 4.1.2.7 | NC_010628_1_244883_243828 | -
D-glyceraldehyde-3-phosphate aldose-ketose-isomerase | Glyceraldehyde3-phosphate <=> Glycerone-phosphate | cytosol | 5.3.1.1 | NC_010628_1_5411038_5410319 | -
Sedoheptulose 1,7-bisphosphate D-glyceraldehyde-3-phosphate-lyase | Sedoheptulose 1,7-bisphosphate <=> Glycerone-phosphate + D-Erythrose4-phosphate | cytosol | 4.1.2.13, 4.1.2.7 | NC_010628_1_244883_243828 | -
D-Fructose 1-phosphate D-glyceraldehyde-3-phosphate-lyase | D-fructose-1-phosphate <=> Glycerone-phosphate + D-Glyceraldehyde | cytosol | 4.1.2.13, 4.1.2.7 | NC_010628_1_244883_243828 | -
beta-D-fructose-1,6-bisphosphate D-glyceraldehyde-3-phosphate-lyase (glycerone-phosphate-forming) | 1,6-di-O-phosphonato-beta-D-fructofuranose <=> Glycerone-phosphate + Glyceraldehyde3-phosphate | cytosol | 4.1.2.13, 4.1.2.7 | NC_010628_1_244883_243828 | -
D-Glyceraldehyde-3-phosphate:NAD+ oxidoreductase(phosphorylating) | Phosphate + NAD + Glyceraldehyde3-phosphate <=> H+ + NADH + 1,3-Bisphospho-D-glycerate | cytosol | 1.2.1.12 | NC_010628_1_49424_48399 or NC_010628_1_544613_543624 | -
ATP:3-phospho-D-glycerate 1-phosphotransferase | 3-Phosphoglycerate + ATP <=> ADP + 1,3-Bisphospho-D-glycerate | cytosol | 2.7.2.3 | NC_010628_1_7333375_7334535 | -
UTP:D-fructose-6-phosphate 1-phosphotransferase | UTP + D-fructose-6-phosphate => H+ + UDP + D-fructose-1,6-bisphosphate | cytosol | 2.7.1.11 | NC_010628_1_584305_583232 | -
ITP:D-fructose-6-phosphate 1-phosphotransferase | ITP + D-fructose-6-phosphate => H+ + IDP + D-fructose-1,6-bisphosphate | cytosol | 2.7.1.11 | NC_010628_1_584305_583232 | -
ITP:pyruvate 2-O-phosphotransferase | H+ + Phosphoenolpyruvate + IDP => Pyruvate + ITP | cytosol | 2.7.1.40 | NC_010628_1_48087_46675 or NC_010628_1_5362188_5363921 | -
ITP:Sedoheptulose 7-phosphate 1-phosphotransferase | ITP + Sedoheptulose7-phosphate => H+ + IDP + Sedoheptulose 1,7-bisphosphate | cytosol | 2.7.1.11 | NC_010628_1_584305_583232 | -
ITP:D-Tagatose 6-phosphate 1-phosphotransferase | ITP + D-Tagatose 6-phosphate => H+ + IDP + D-Tagatose 1,6-biphosphate | cytosol | 2.7.1.11 | NC_010628_1_584305_583232 | -
ITP:D-fructose-6-phosphate 1-phosphotransferase | ITP + 6-O-phosphonato-beta-D-fructofuranose => H+ + IDP + 1,6-di-O-phosphonato-beta-D-fructofuranose | cytosol | 2.7.1.11 | NC_010628_1_584305_583232 | -
beta-D-Fructose 1,6-bisphosphate 1-phosphohydrolase | H2O + 1,6-di-O-phosphonato-beta-D-fructofuranose => Phosphate + 6-O-phosphonato-beta-D-fructofuranose | cytosol | 3.1.3.11 | NC_010628_1_4932940_4933974 or NC_010628_1_5055566_5056576 | -
CTP:D-fructose-6-phosphate 1-phosphotransferase | CTP + 6-O-phosphonato-beta-D-fructofuranose => H+ + CDP + 1,6-di-O-phosphonato-beta-D-fructofuranose | cytosol | 2.7.1.11 | NC_010628_1_584305_583232 | -
Fructose-bisphosphatase | H2O + 1,6-di-O-phosphonato-beta-D-fructofuranose => Phosphate + D-fructose-6-phosphate | cytosol | 3.1.3.11 | NC_010628_1_4932940_4933974 or NC_010628_1_5055566_5056576 | -
D-glucose-6-phosphate aldose-ketose-isomerase | D-glucose-6-phosphate <=> D-fructose-6-phosphate | cytosol | 5.3.1.9 | NC_010628_1_4940007_4941527 | -
beta-D-Glucose 6-phosphate ketol-isomerase | beta-D-Glucose 6-phosphate <=> D-fructose-6-phosphate | cytosol | 5.3.1.9 | NC_010628_1_4940007_4941527 | -
UTP:D-fructose-6-phosphate 1-phosphotransferase | UTP + 6-O-phosphonato-beta-D-fructofuranose => H+ + UDP + 1,6-di-O-phosphonato-beta-D-fructofuranose | cytosol | 2.7.1.11 | NC_010628_1_584305_583232 | -
alpha-D-Glucose 6-phosphate ketol-isomerase | 6-O-phosphonato-alpha-D-glucopyranose <=> 6-O-phosphonato-beta-D-fructofuranose | cytosol | 5.3.1.9 | NC_010628_1_4940007_4941527 | -
ATP:D-fructose-6-phosphate 1-phosphotransferase | ATP + 6-O-phosphonato-beta-D-fructofuranose => H+ + ADP + 1,6-di-O-phosphonato-beta-D-fructofuranose | cytosol | 2.7.1.11 | NC_010628_1_584305_583232 | -
CTP:Sedoheptulose 7-phosphate 1-phosphotransferase | CTP + Sedoheptulose7-phosphate => H+ + CDP + Sedoheptulose 1,7-bisphosphate | cytosol | 2.7.1.11 | NC_010628_1_584305_583232 | -
CTP:D-Tagatose 6-phosphate 1-phosphotransferase | CTP + D-Tagatose 6-phosphate => H+ + CDP + D-Tagatose 1,6-biphosphate | cytosol | 2.7.1.11 | NC_010628_1_584305_583232 | -
UTP:pyruvate 2-O-phosphotransferase | H+ + UDP + Phosphoenolpyruvate => Pyruvate + UTP | cytosol | 2.7.1.40 | NC_010628_1_48087_46675 or NC_010628_1_5362188_5363921 | -
UTP:Sedoheptulose 7-phosphate 1-phosphotransferase | UTP + Sedoheptulose7-phosphate => H+ + UDP + Sedoheptulose 1,7-bisphosphate | cytosol | 2.7.1.11 | NC_010628_1_584305_583232 | -
UTP:D-Tagatose 6-phosphate 1-phosphotransferase | UTP + D-Tagatose 6-phosphate => H+ + UDP + D-Tagatose 1,6-biphosphate | cytosol | 2.7.1.11 | NC_010628_1_584305_583232 | -
dATP:pyruvate 2-O-phosphotransferase | H+ + Phosphoenolpyruvate + dADP => Pyruvate + dATP | cytosol | 2.7.1.40 | NC_010628_1_48087_46675 or NC_010628_1_5362188_5363921 | -
dGTP:pyruvate 2-O-phosphotransferase | H+ + Phosphoenolpyruvate + dGDP => Pyruvate + dGTP | cytosol | 2.7.1.40 | NC_010628_1_48087_46675 or NC_010628_1_5362188_5363921 | -
NTP:pyruvate O2-phosphotransferase | H+ + Phosphoenolpyruvate + NDP => Pyruvate + NTP | cytosol | 2.7.1.40 | NC_010628_1_48087_46675 or NC_010628_1_5362188_5363921 | -
2,3-bisphospho-D-glycerate 2-phosphohydrolase | H2O + DPG => Phosphate + 2 H+ + 3-Phosphoglycerate | cytosol | 5.4.2.11, 3.1.3.13 | - | -
2-Phospho-D-glycerate 2,3-phosphomutase | 2-Phospho-D-glycerate <=> 3-Phosphoglycerate | cytosol | 5.4.2.12 | NC_010628_1_5442279_5440747 | -
ATP:Sedoheptulose 7-phosphate 1-phosphotransferase | ATP + Sedoheptulose7-phosphate => H+ + ADP + Sedoheptulose 1,7-bisphosphate | cytosol | 2.7.1.11 | NC_010628_1_584305_583232 | -
alpha-D-Glucose 6-phosphate ketol-isomerase | D-glucose-6-phosphate <=> beta-D-Glucose 6-phosphate | cytosol | 5.3.1.9 | NC_010628_1_4940007_4941527 | -
ATP:D-tagatose-6-phosphate 1-phosphotransferase | ATP + D-Tagatose 6-phosphate => H+ + ADP + D-Tagatose 1,6-biphosphate | cytosol | 2.7.1.11 | NC_010628_1_584305_583232 | -
3-Phospho-D-erythronate hydro-lyase | 3-Phospho-D-erythronate <=> H2O + Phosphoenol-4-deoxy-3-tetrulosonate | cytosol | 4.2.1.11 | NC_010628_1_4408911_4407643 | -

Subsystem: glycolysis I (from glucose 6-phosphate)